Bile acid metabolism in Klebsiella pneumoniae subsp pneumoniae WGLW1
Subsystem of AGORA2 Klebsiella pneumoniae subsp pneumoniae WGLW1, a genome-scale metabolic model of Klebsiella pneumoniae subsp pneumoniae WGLW1, version 2.01. It holds 3 reactions and 3 genes.
Reactions are grouped by the subsystem they have in other AGORA2 strains.

1. Glycodeoxycholate hydrolysis by bile salt hydrolase (EC 3.5.1.24), periplasmatic (GDCABSHepp)
   Glycodeoxycholic Acid + H2O -> deoxycholic acid + Glycine + H+  (periplasm)

2. rxn03289 (HC01459OR)
   3alpha,7alpha,12alpha,24-Tetrahydroxy-5beta-cholestanoyl-CoA + NAD+ <-> 3alpha,7alpha,12alpha-trihydroxy-24-oxo-5beta-cholestan-26-oyl-CoA(4-) + H+ + NADH  (cytoplasm)
   Genes: HMPREF1305_RS18285 or HMPREF1305_RS14440 or HMPREF1305_RS01665

3. Taurodeoxycholate hydrolysis by bile salt hydrolase (EC 3.5.1.24), periplasmatic (TDCABSHepp)
   H2O + Taurodeoxycholic acid -> deoxycholic acid + Taurine  (periplasm)